One subsystem of AGORA2 Bacillus cereus BAG3X2 1, a genome-scale metabolic model of Bacillus cereus BAG3X2 1, version 2.01: 5 reactions and 10 genes.

1. Propanoate:CoA ligase (AMP-forming) irreversible
   ATP + H+ + Propionate -> Propinol adenylate + Diphosphate  (cytosol)
   Genes: IE3_RS04605

2. Propinol Adenylate:Coa Ligase (AMP-Forming) Ec:6.2.1.17 Ec:6.2.1.1
   Propinol adenylate + CoA <-> AMP + H+ + Propanoyl-CoA  (cytosol)
   Genes: IE3_RS04605

3. ATP:(R)-Glycerate 3-Phosphotransferase Ec:2.7.1.31
   ATP + D-glycerate -> 3-Phospho-D-glycerate + ADP + H+  (cytosol)
   Genes: IE3_RS25160 or WP_000869601.1 or IE3_RS25900 or IE3_RS20270 or IE3_RS22975 or IE3_RS15995 or IE3_RS16400

4. Isocitrate:NADP+ Oxidoreductase (Decarboxylating) Ec:1.1.1.42
   Isocitrate + NADP+ <-> oxalatosuccinate(3-) + H+ + NADPH  (cytosol)
   Genes: IE3_RS26305 or IE3_RS04980

5. Oxalosuccinate:NADP+ Oxidoreductase (Decarboxylating) Ec:1.1.1.42
   oxalatosuccinate(3-) + H+ -> 2-Oxoglutarate + CO2  (cytosol)
   Genes: IE3_RS26305 or IE3_RS04980

Subsystem: Unassigned